Folate biosynthesis - Microbacterium sp. PAMC 28756
KEGG pathway mip00790
Organism: Microbacterium sp. PAMC 28756 (Prokaryotes > Bacteria > Actinomycetota > Microbacterium)
The steps and any description are KEGG's general ones. This genome's genes are matched to them by orthology.
Class: Metabolism > Metabolism of cofactors and vitamins

Tetrahydrofolate biosynthesis, GTP => THF (module M00126, partly present):
1. GTP => Formamidopyrimidine nucleoside triphosphate. GTP + H2O <=> Formamidopyrimidine nucleoside triphosphate (R00428, EC 3.5.4.16). Catalysed by GTP cyclohydrolase IA: AXH82_09420.
2. Formamidopyrimidine nucleoside triphosphate => 2,5-Diaminopyrimidine nucleoside triphosphate. Formamidopyrimidine nucleoside triphosphate + H2O <=> 2,5-Diaminopyrimidine nucleoside triphosphate + Formate (R05046, EC 3.5.4.16). Catalysed by GTP cyclohydrolase IA: AXH82_09420.
3. 2,5-Diaminopyrimidine nucleoside triphosphate <=> 2,5-Diamino-6-(5'-triphosphoryl-3',4'-trihydroxy-2'-oxopentyl)-amino-4-oxopyrimidine (R05048, EC 3.5.4.16). Catalysed by GTP cyclohydrolase IA: AXH82_09420.
4. 2,5-Diamino-6-(5'-triphosphoryl-3',4'-trihydroxy-2'-oxopentyl)-amino-4-oxopyrimidine => 7,8-Dihydroneopterin 3'-triphosphate. 7,8-Dihydroneopterin 3'-triphosphate + H2O <=> 2,5-Diamino-6-(5'-triphosphoryl-3',4'-trihydroxy-2'-oxopentyl)-amino-4-oxopyrimidine (R04639, EC 3.5.4.16). Catalysed by GTP cyclohydrolase IA: AXH82_09420.
5. 7,8-Dihydroneopterin 3'-triphosphate => Dihydroneopterin phosphate. Reaction R04638. No gene is listed for this step.
6. Dihydroneopterin phosphate => 7,8-Dihydroneopterin. Reaction R04621. No gene is listed for this step.
7. 7,8-Dihydroneopterin => 6-(Hydroxymethyl)-7,8-dihydropterin. 7,8-Dihydroneopterin <=> Glycolaldehyde + 6-(Hydroxymethyl)-7,8-dihydropterin (R03504, EC 4.1.2.25). Catalysed by 7,8-dihydroneopterin aldolase/epimerase/oxygenase: AXH82_09430.
8. 6-(Hydroxymethyl)-7,8-dihydropterin => 6-Hydroxymethyl-7,8-dihydropterin diphosphate. ATP + 6-(Hydroxymethyl)-7,8-dihydropterin <=> AMP + 6-Hydroxymethyl-7,8-dihydropterin diphosphate (R03503, EC 2.7.6.3). Catalysed by 2-amino-4-hydroxy-6-hydroxymethyldihydropteridine diphosphokinase: AXH82_09435.
9. From the product of step 7: 6-(Hydroxymethyl)-7,8-dihydropterin => Dihydropteroate. 6-(Hydroxymethyl)-7,8-dihydropterin + 4-Aminobenzoate <=> Dihydropteroate + H2O (R03066, EC 2.5.1.15). Catalysed by dihydropteroate synthase: AXH82_09425.
10. From the product of step 8: 6-Hydroxymethyl-7,8-dihydropterin diphosphate => Dihydropteroate. 6-Hydroxymethyl-7,8-dihydropterin diphosphate + 4-Aminobenzoate <=> Diphosphate + Dihydropteroate (R03067, EC 2.5.1.15). Catalysed by dihydropteroate synthase: AXH82_09425.
11. Dihydropteroate => Dihydrofolate. ATP + Dihydropteroate + L-Glutamate <=> ADP + Orthophosphate + Dihydrofolate (R02237, EC 6.3.2.12, 6.3.2.17). Catalysed by dihydrofolate synthase / folylpolyglutamate synthase: AXH82_16245.
12. Dihydrofolate <=> Tetrahydrofolate. Tetrahydrofolate + NAD+ <=> Dihydrofolate + NADH + H+ (R00936, EC 1.5.1.3). Catalysed by dihydrofolate reductase: AXH82_13545. Alternatively: Tetrahydrofolate + NADP+ <=> Dihydrofolate + NADPH + H+ (R00939, EC 1.5.1.3). Catalysed by dihydrofolate reductase: AXH82_13545.

Further reactions:
GTP => 2,5-Diamino-6-(5-phospho-D-ribosylamino)pyrimidin-4(3H)-one. GTP + 4 H2O <=> Formate + 2,5-Diamino-6-(5-phospho-D-ribosylamino)pyrimidin-4(3H)-one + 2 Orthophosphate (R00425, EC 3.5.4.25). Catalysed by GTP cyclohydrolase II: AXH82_05955; 3,4-dihydroxy 2-butanone 4-phosphate synthase / GTP cyclohydrolase II: AXH82_11630.
7,8-Dihydroneopterin => 7,8-Dihydroxanthopterin. 7,8-Dihydroneopterin + Oxygen <=> 7,8-Dihydroxanthopterin + Formate + Glycolaldehyde (R11037, EC 1.13.11.81). Catalysed by 7,8-dihydroneopterin aldolase/epimerase/oxygenase: AXH82_09430.
7,8-Dihydroneopterin <=> 7,8-Dihydromonapterin (R11073, EC 5.1.99.8). Catalysed by 7,8-dihydroneopterin aldolase/epimerase/oxygenase: AXH82_09430.
Dihydrofolate <=> Folate. Dihydrofolate + NAD+ <=> Folate + NADH + H+ (R02235, EC 1.5.1.3). Catalysed by dihydrofolate reductase: AXH82_13545.
Folate => Tetrahydrofolate. Tetrahydrofolate + 2 NAD+ <=> Folate + 2 NADH + 2 H+ (R00937, EC 1.5.1.3). Catalysed by dihydrofolate reductase: AXH82_13545.
Tetrahydrofolate <=> THF-L-glutamate. ATP + Tetrahydrofolate + L-Glutamate <=> ADP + Orthophosphate + THF-L-glutamate (R00942, EC 6.3.2.17). Catalysed by dihydrofolate synthase / folylpolyglutamate synthase: AXH82_16245.
Folate => Tetrahydrofolate. Tetrahydrofolate + 2 NADP+ <=> Folate + 2 NADPH + 2 H+ (R00940, EC 1.5.1.3). Catalysed by dihydrofolate reductase: AXH82_13545.
Dihydrofolate <=> Folate. Dihydrofolate + NADP+ <=> Folate + NADPH + H+ (R02236, EC 1.5.1.3). Catalysed by dihydrofolate reductase: AXH82_13545.
7,8-Dihydrobiopterin => Tetrahydrobiopterin. Tetrahydrobiopterin + NADP+ <=> 7,8-Dihydrobiopterin + NADPH + H+ (R11765, EC 1.5.1.3). Catalysed by dihydrofolate reductase: AXH82_13545.
Chorismate => 4-Amino-4-deoxychorismate. Chorismate + L-Glutamine <=> 4-Amino-4-deoxychorismate + L-Glutamate (R01716, EC 2.6.1.85). Catalysed by para-aminobenzoate synthetase component II: AXH82_06630; para-aminobenzoate synthetase component I: AXH82_16105.
4-Amino-4-deoxychorismate => 4-Aminobenzoate. 4-Amino-4-deoxychorismate <=> 4-Aminobenzoate + Pyruvate (R05553, EC 4.1.3.38). Catalysed by 4-amino-4-deoxychorismate lyase: AXH82_01710, AXH82_16300.
THF-polyglutamate <=> THF-polyglutamate. ATP + THF-polyglutamate(n) + L-Glutamate <=> ADP + Orthophosphate + THF-polyglutamate(n+1) (R04241, EC 6.3.2.17). Catalysed by dihydrofolate synthase / folylpolyglutamate synthase: AXH82_16245.
